SRR9275414.asm1 (Gibbons-Lab/2021_microbiome_course_data): Oxidative Phosphorylation
Organism: an organism or community that the file does not name
23 reactions and 32 genes.
The model file names no subsystems; reactions are grouped by the subsystem or pathway that their identifiers have in BiGG, VMH, KEGG or MetaCyc, so a group may be only a fragment of its pathway.

1. ATP synthase (four protons for one ATP) (periplasm) (ATPS4rpp), EC 3.6.3.14
   ADP [cytosol] + 4 H+ [periplasm] + Phosphate [cytosol] <-> ATP [cytosol] + H2O [cytosol] + 3 H+ [cytosol]
   Genes: k79_202_32 or (k79_202_32 and k79_202_39) or (k79_202_32 and k79_202_36 and k79_202_39)
   MetaNetX MNXR96136

2. Calcium transport via ABC system (CA2abc), EC 3.6.3.8
   ATP [cytosol] + Calcium [extracellular space] + H2O [cytosol] -> ADP [cytosol] + Calcium [cytosol] + H+ [cytosol] + Phosphate [cytosol]
   Genes: k79_428_12
   Rhea 18105, 18106; MetaNetX MNXR96434

3. Cytochrome oxidase bd (ubiquinol-8: 2 protons) (CYTBD)
   2 H+ [cytosol] + 0.5 O2 [cytosol] + Ubiquinol-8 [cytosol] -> H2O [cytosol] + 2 H+ [extracellular space] + Ubiquinone-8 [cytosol]
   Genes: k79_588_10
   MetaNetX MNXR97031

4. Cytochrome oxidase bd (ubiquinol-8: 2 protons) (periplasm) (CYTBDpp)
   2 H+ [cytosol] + 0.5 O2 [cytosol] + Ubiquinol-8 [cytosol] -> H2O [cytosol] + 2 H+ [periplasm] + Ubiquinone-8 [cytosol]
   Genes: k79_588_10
   MetaNetX MNXR97031

5. Hydrogenase (ubiquinone-8: 2 protons) (periplasm) (HYD1pp)
   Hydrogen [cytosol] + 2 H+ [cytosol] + Ubiquinone-8 [cytosol] -> 2 H+ [periplasm] + Ubiquinol-8 [cytosol]
   Genes: k79_1168_129
   Rhea 29059, 29060; MetaNetX MNXR100753

6. D-lactate dehydrogenase (LDH_D2)
   D-Lactate + Ubiquinone-8 -> Pyruvate + Ubiquinol-8  (cytosol)
   Genes: k79_1263_48 or k79_211_43
   Rhea 29079, 29080; MetaNetX MNXR101039

7. NADH dehydrogenase (ubiquinone-8 & 3 protons) (periplasm) (NADH16pp), EC 1.6.5.3
   4 H+ [cytosol] + NADH [cytosol] + Ubiquinone-8 [cytosol] -> 3 H+ [periplasm] + NAD+ [cytosol] + Ubiquinol-8 [cytosol]
   Genes: (k79_1168_123 and k79_1168_125 and k79_1168_127 and k79_1168_128 and k79_1168_129 and k79_1168_130) or (k79_1168_121 and k79_1168_123 and k79_1168_125 and k79_1168_127 and k79_1168_128 and k79_1168_129 and k79_1168_130) or (k79_1168_121 and k79_1168_123 and k79_1168_124 and k79_1168_125 and k79_1168_127 and k79_1168_128 and k79_1168_129 and k79_1168_130)
   MetaNetX MNXR101864

8. NADH dehydrogenase (demethylmenaquinone-8 & 3 protons) (periplasm) (NADH18pp), EC 1.6.5.3
   2-Demethylmenaquinone 8 [cytosol] + 4 H+ [cytosol] + NADH [cytosol] -> 2-Demethylmenaquinol 8 [cytosol] + 3 H+ [periplasm] + NAD+ [cytosol]
   Genes: (k79_1168_123 and k79_1168_125 and k79_1168_127 and k79_1168_128 and k79_1168_129 and k79_1168_130) or (k79_1168_121 and k79_1168_123 and k79_1168_125 and k79_1168_127 and k79_1168_128 and k79_1168_129 and k79_1168_130)
   MetaNetX MNXR101866

9. NADH dehydrogenase (ubiquinone-8 ) (NADH5)
   H+ + NADH + Ubiquinone-8 -> NAD+ + Ubiquinol-8  (cytosol)
   Genes: k79_1168_121 or k79_225_14 or (k79_1168_122 and k79_1168_123 and k79_1168_125 and k79_1168_127 and k79_1168_128 and k79_1168_129)
   Rhea 29107, 29108; MetaNetX MNXR101872

10. NADH dehydrogenase (demethylmenaquinone-8 & 0 protons) (NADH9)
   2-Demethylmenaquinone 8 + H+ + NADH -> 2-Demethylmenaquinol 8 + NAD+  (cytosol)
   Genes: k79_225_14 or (k79_1168_122 and k79_1168_123 and k79_1168_125 and k79_1168_127 and k79_1168_128 and k79_1168_129) or (k79_1168_123 and k79_1168_125 and k79_1168_127 and k79_1168_128 and k79_1168_129 and k79_1168_130)
   Rhea 30507, 30508; MetaNetX MNXR101876

11. NAD transhydrogenase (NADTRHD), EC 1.6.1.1, 1.6.1.2, 1.6.1.3
   NAD+ + NADPH -> NADH + NADP+  (cytosol)
   Genes: k79_211_62 or k79_801_48
   Rhea 11692, 11693; KEGG R00112; MetaNetX MNXR101898

12. Nitrite Reductase (NADH) (NTRIR2x), EC 1.7.1.15, 1.7.1.4
   5 H+ + 3 NADH + Nitrite -> 2 H2O + 3 NAD+ + Ammonium  (cytosol)
   Genes: k79_211_23
   Rhea 24628, 24629; KEGG R00787; MetaNetX MNXR102062

13. Polyphosphate kinase (PPK)
   ATP + Phosphate -> ADP + Diphosphate  (cytosol)
   Genes: k79_188_56

14. Polyphosphate kinase (PPK2)
   ATP + Diphosphate -> ADP + Inorganic triphosphate  (cytosol)
   Genes: k79_188_56

15. Quinol monooxygenase (Ubiquinol-8) (QMO2)
   2 O2 + Ubiquinol-8 -> 2 H+ + 2 Superoxide anion + Ubiquinone-8  (cytosol)
   Rhea 29175, 29176; MetaNetX MNXR103392

16. Succinate dehyrdogenase (SUCD4)
   FADH2 + Ubiquinone-8 -> FAD + Ubiquinol-8  (cytosol)
   Genes: k79_1281_17
   MetaNetX MNXR104630

17. Succinate dehydrogenase (irreversible) (SUCDi)
   Ubiquinone-8 + Succinate -> Fumarate + Ubiquinol-8  (cytosol)
   Genes: k79_208_44
   Rhea 29187, 29188; MetaNetX MNXR99641

18. NAD(P) transhydrogenase (periplasm) (THD2pp), EC 1.6.1.1
   2 H+ [periplasm] + NADH [cytosol] + NADP+ [cytosol] -> 2 H+ [cytosol] + NAD+ [cytosol] + NADPH [cytosol]
   Genes: k79_211_62
   MetaNetX MNXR104805

19. Thioredoxin reductase (NADPH) (TRDR), EC 1.6.4.5, 1.8.1.9
   H+ + NADPH + Oxidized thioredoxin -> NADP+ + Reduced thioredoxin  (cytosol)
   Genes: k79_1168_40 or k79_354_7 or k79_355_188 or k79_859_24 or k79_859_25 or (k79_1168_40 and k79_355_188) or (k79_355_188 and k79_859_25)
   KEGG R02016; MetaNetX MNXR104766

20. Cytochrome oxidase bd (menaquinol-8: 2 protons) (periplasm) (CYTBD2pp)
   2 H+ [cytosol] + Menaquinol 8 [cytosol] + 0.5 O2 [cytosol] -> H2O [cytosol] + 2 H+ [periplasm] + Menaquinone 8 [cytosol]
   Genes: k79_588_10 or (k79_1147_51 and k79_588_10 and k79_588_9 and k79_702_5)
   MetaNetX MNXR97032

21. NADH dehydrogenase (menaquinone-8 & 0 protons) (NADH10)
   H+ + Menaquinone 8 + NADH -> Menaquinol 8 + NAD+  (cytosol)
   Genes: k79_225_14 or (k79_1168_122 and k79_1168_123 and k79_1168_125 and k79_1168_127 and k79_1168_128 and k79_1168_129) or (k79_1168_123 and k79_1168_125 and k79_1168_127 and k79_1168_128 and k79_1168_129 and k79_1168_130)
   Rhea 29243, 29244; MetaNetX MNXR101863

22. NADH dehydrogenase (menaquinone-8 & 3 protons) (periplasm) (NADH17pp), EC 1.6.5.3
   4 H+ [cytosol] + Menaquinone 8 [cytosol] + NADH [cytosol] -> 3 H+ [periplasm] + Menaquinol 8 [cytosol] + NAD+ [cytosol]
   Genes: (k79_1168_123 and k79_1168_125 and k79_1168_127 and k79_1168_128 and k79_1168_129 and k79_1168_130) or (k79_1168_121 and k79_1168_123 and k79_1168_125 and k79_1168_127 and k79_1168_128 and k79_1168_129 and k79_1168_130)
   MetaNetX MNXR101865

23. NADPH Quinone Reductase (Menaquinone-8) (NADPHQR3)
   H+ + Menaquinone 8 + NADPH -> Menaquinol 8 + NADP+  (cytosol)
   Genes: k79_1330_28
   Rhea 29115, 29116; MetaNetX MNXR101892